Valine, leucine and isoleucine biosynthesis - Chlamydia psittaci Mat116
KEGG pathway cpsa00290
Organism: Chlamydia psittaci Mat116 (Prokaryotes > Bacteria > Chlamydiota > Chlamydia)
Genes are placed on KEGG's reference pathway by orthology. The organism may not use every step.
Class: Metabolism > Amino acid metabolism

[Reactions]
  3-Methyl-2-oxobutanoic acid => L-Valine. L-Valine + H2O + NAD+ <=> 3-Methyl-2-oxobutanoic acid + Ammonia + NADH + H+ (R01434, EC 1.4.1.9). Catalysed by leucine dehydrogenase: AO9_04360.
  (S)-3-Methyl-2-oxopentanoic acid => L-Isoleucine. L-Isoleucine + NAD+ + H2O <=> (S)-3-Methyl-2-oxopentanoic acid + Ammonia + NADH + H+ (R02196, EC 1.4.1.9). Catalysed by leucine dehydrogenase: AO9_04360.
  L-Leucine <=> 4-Methyl-2-oxopentanoate. L-Leucine + H2O + NAD+ <=> 4-Methyl-2-oxopentanoate + Ammonia + NADH + H+ (R01088, EC 1.4.1.9). Catalysed by leucine dehydrogenase: AO9_04360.
